Inorganic Ion Transport and Metabolism in Mycobacterium haemophilum DSM 44634
Subsystem of KBase model GCF_000340435.2, a genome-scale metabolic model of Mycobacterium haemophilum DSM 44634. It holds 10 reactions and 29 genes.
The model file names no subsystems; reactions are grouped by the subsystem or pathway that their identifiers have in BiGG, VMH, KEGG or MetaCyc, so a group may be only a fragment of its pathway.

- H+ [extracellular space] + Nitrite [extracellular space] <-> H+ [cytosol] + Nitrite [cytosol]. nitrite transport in via proton symport, reversible, encoded by B586_RS01575 and B586_RS12880.
- H2O [cytosol] + ATP [cytosol] + Cd2+ [cytosol] -> ADP [cytosol] + Phosphate [cytosol] + H+ [cytosol] + Cd2+ [extracellular space]. Cadmium-translocating P-type ATPase (EC 3.6.3.3, 3.6.3.46, 3.A.3.-.-), encoded by B586_RS16710 and B586_RS05585 and B586_RS10945 and B586_RS00550 and B586_RS05495 and B586_RS00555.
- H2O [cytosol] + ATP [cytosol] + Fe2+ [extracellular space] -> ADP [cytosol] + Phosphate [cytosol] + H+ [cytosol] + Fe2+ [cytosol]. iron (II) transport via ABC system, encoded by B586_RS08155.
- H2O [cytosol] + ATP [cytosol] + Phosphate [extracellular space] <-> ADP [cytosol] + 2 Phosphate [cytosol] + H+ [cytosol]. phosphate-transporting ATPase (EC 3.6.3.27, 3.A.1.7.-, 7.3.2.1), encoded by B586_RS16800 and B586_RS04775 and B586_RS16805 and B586_RS04760 and B586_RS16100 and B586_RS16095 and B586_RS04770 and B586_RS04780 and B586_RS04765 and B586_RS16090.
- H2O [cytosol] + ATP [cytosol] + Zn2+ [extracellular space] -> ADP [cytosol] + Phosphate [cytosol] + Zn2+ [cytosol] + H+ [cytosol]. zinc transport via ABC system (EC 3.A.1.15.-, 7.2.2.s), encoded by B586_RS17820 and B586_RS17830 and B586_RS17825.
- H2O [cytosol] + ATP [cytosol] + K+ [extracellular space] -> ADP [cytosol] + Phosphate [cytosol] + H+ [cytosol] + K+ [cytosol]. K(+)-importing ATPase (EC 3.6.3.10, 3.6.3.12, 7.2.2.d), encoded by B586_RS15435 or B586_RS15430 or B586_RS15440.
- H2O [cytosol] + ATP [cytosol] + Sulfate [extracellular space] -> ADP [cytosol] + Phosphate [cytosol] + Sulfate [cytosol] + H+ [cytosol]. sulfate-transporting ATPase (EC 3.6.3.25), encoded by B586_RS13150 and B586_RS13155 and B586_RS13165 and B586_RS13160.
- H2O [cytosol] + ATP [cytosol] + fe3 [extracellular space] -> ADP [cytosol] + Phosphate [cytosol] + H+ [cytosol] + fe3 [cytosol]. ATP phosphohydrolase (ferric-ion-transporting) (EC 3.6.3.30, 7.2.2.e), no gene assigned.
- H2O [cytosol] + ATP [cytosol] + Hg2+ [cytosol] -> ADP [cytosol] + Phosphate [cytosol] + H+ [cytosol] + Hg2+ [extracellular space]. Mercury (Hg+2) ABC transporter, encoded by B586_RS16710 and B586_RS05585 and B586_RS10945 and B586_RS00550 and B586_RS05495 and B586_RS00555.
- H2O [cytosol] + ATP [cytosol] + H2S2O3 [extracellular space] -> ADP [cytosol] + Phosphate [cytosol] + H+ [cytosol] + H2S2O3 [cytosol]. thiosulfate transport via ABC system (EC 3.6.3.25, 7.3.2.d), encoded by B586_RS13165 or B586_RS13150.

Genes: B586_RS01575, B586_RS12880, B586_RS16710, B586_RS05585, B586_RS10945, B586_RS00550, B586_RS05495, B586_RS00555, B586_RS08155, B586_RS16800, B586_RS04775, B586_RS16805, B586_RS04760, B586_RS16100, B586_RS16095, B586_RS04770, B586_RS04780, B586_RS04765, B586_RS16090, B586_RS17820, B586_RS17830, B586_RS17825, B586_RS15435, B586_RS15430, B586_RS15440, B586_RS13150, B586_RS13155, B586_RS13165, B586_RS13160